Organism: Saccharomyces cerevisiae S288C
Source: YMDB

Reactions of these enzymes among the pathway's metabolites:
1. PA(12:0/16:1(9Z)) + Hydrogen Ion + Cytidine triphosphate => Pyrophosphate + CDP-DG(12:0/16:1(9Z)); enzyme: Phosphatidate cytidylyltransferase (CDS1), Phosphatidate cytidylyltransferase, mitochondrial (TAM41)
2. CDP-DG(12:0/16:1(9Z)) + Glycerol 3-phosphate => PGP(16:0/16:0) + Hydrogen Ion + Cytidine monophosphate; enzyme: CDP-diacylglycerol--glycerol-3-phosphate 3-phosphatidyltransferase (PGS1)
3. PGP(16:0/16:0) + water => phosphate + PG(16:0/16:0); enzyme: Phosphatidylglycerophosphatase GEP4, mitochondrial (GEP4)
4. PG(16:0/16:0) + CDP-DG(16:1(9Z)/20:1(11Z)) => Cytidine monophosphate + Hydrogen Ion + CL(12:0/16:1(9Z)/16:1(9Z)/20:1(11Z)); enzyme: Cardiolipin synthase (CRD1)
5. CL(12:0/16:1(9Z)/16:1(9Z)/20:1(11Z)) => 1-MLCL(0:0/12:0/16:1(9Z)/16:1(9Z)); enzyme: Cld1p (N1P9W4)
6. 2-MLCL(12:0/16:1(9Z)/16:1(9Z)/0:0) => CL(12:0/16:1(9Z)/16:1(9Z)/20:1(11Z)); enzyme: Taz1p (N1NWI7)

Proteins:
Probable 1-acyl-sn-glycerol-3-phosphate acyltransferase (SLC1, YDL052C, P33333); Glycerol-3-phosphate O-acyltransferase 1 (GPT1, YBL011W, P32784); Glycerol-3-phosphate O-acyltransferase 2 (GPT2, YKR067W, P36148); Lysophospholipid acyltransferase (ALE1, YOR175C, Q08548); CDP-diacylglycerol--glycerol-3-phosphate 3-phosphatidyltransferase (PGS1, YCL004W, P25578); Phosphatidate cytidylyltransferase (CDS1, YBR029C, P38221); Cardiolipin synthase (CRD1, YDL142C, Q07560); Lipase 5 (TGL5, YOR081C, Q12043); Lipase 4 (TGL4, YKR089C, P36165); Phosphatidylglycerophosphatase GEP4, mitochondrial (GEP4, YHR100C, P38812); Taz1p (N1NWI7); Cld1p (N1P9W4); Mitochondrial distribution and morphology protein 35 (MDM35, YKL053C-A, O60200); Mitochondrial distribution and morphology protein 10 (MDM10, YAL010C, P18409); Maintenance of mitochondrial morphology protein 1 (MMM1, YLL006W, P41800); Mitochondrial distribution and morphology protein 34 (MDM34, YGL219C, P53083); Phosphatidate cytidylyltransferase, mitochondrial (TAM41, YGR046W, P53230); Protein UPS1, mitochondrial (UPS1, YLR193C, Q05776); Lysophosphatidic acid:oleoyl-CoA acyltransferase 1 (LOA1, YPR139C, Q06508); Mitochondrial distribution and morphology protein 12 (MDM12, YOL009C, Q92328)

Metabolites:
Coenzyme A; Glycerol 3-phosphate; Pyrophosphate; LPA(16:0/0:0); Cytidine triphosphate; Palmityl-CoA; Dihydroxyacetone phosphate; Cytidine monophosphate; NADPH; NADP; hexadec-2-enoyl-CoA; palmitoyl-CoA; hydron; water; phosphate; PA(12:0/16:1(9Z)); PA(16:0/16:1(9Z)); CL(12:0/16:1(9Z)/16:1(9Z)/20:1(11Z)); 1-MLCL(0:0/12:0/16:1(9Z)/16:1(9Z)); 2-MLCL(12:0/16:1(9Z)/16:1(9Z)/0:0); CDP-DG(12:0/16:1(9Z)); CDP-DG(16:1(9Z)/20:1(11Z)); PGP(16:0/16:0); PG(16:0/16:0); Glycerone phosphate

Pathway: Cardiolipin Biosynthesis CL(12:0/16:1(9Z)/16:1(9Z)/20:1(11Z)) (PW007429)